Pyrimidine catabolism in Bacillus cereus BAG5O 1
Subsystem of AGORA2 Bacillus cereus BAG5O 1, a genome-scale metabolic model of Bacillus cereus BAG5O 1, version 2.01. It holds 21 reactions and 29 genes.

reaction | equation | compartment | EC | gene rule | PMID
2DOHMC5DPT: ATP:2-deoxy-5-hydroxymethylcytidine-5-diphosphate phosphotransferase | 2-Deoxy-5-hydroxymethylcytidine-5-diphosphate + ATP ⇌ 2-Deoxy-5-hydroxymethylcytidine-5-triphosphate + ADP | cytosol | - | WP_000415890.1 | -
CSND: Cytosine Deaminase | cytosine + H2O + H+ → Ammonium + uracil | cytosol | 3.5.4.1 | IEC_RS18300 | -
PYNP2r: Pyrimidine-Nucleoside Phosphorylase (Uracil) | phosphate + Uridine ⇌ alpha-D-Ribose 1-phosphate + uracil | cytosol | 2.4.2.2, 2.4.2.3 | IEC_RS16310 or IEC_RS05290 or WP_002093789.1 or WP_001243092.1 | -
PYNP1r: pyrimidine nucleoside phosphorylase cytosine | cytosine + alpha-D-Ribose 1-phosphate ⇌ Cytidine + phosphate | cytosol | 2.4.2.2 | IEC_RS05290 or IEC_RS16310 or WP_002093789.1 or WP_001243092.1 | -
CYTD: Cytidine Deaminase | Cytidine + H2O + H+ → Ammonium + Uridine | cytosol | 3.5.4.5 | (IEC_RS17380 or WP_001086291.1 or IEC_RS05295 or WP_000358537.1) or IEC_RS16780 | -
DCTPAH: dCTP aminohydrolase (dUMP-forming) | dCTP + 2 H2O → dUMP + Ammonium + Diphosphate | cytosol | - | WP_000358537.1 or IEC_RS05295 or IEC_RS17380 or WP_001086291.1 | -
NTD1: 5-Nucleotidase (dUMP) | dUMP + H2O → Deoxyuridine + phosphate | cytosol | 3.1.3.5, 3.1.3.89 | IEC_RS11260 or IEC_RS16385 | -
DHORDnad: NAD dependent dihydoorotic acid dehydrogenase | (S)-dihydroorotate + NAD+ → H+ + NADH + Orotate | cytosol | - | 1053188.3.3074_11.peg or 1053188.3.3075_10.peg | -
DHPM1: Dihydropyrimidinase (5, 6-Dihydrouracil) | 5,6-dihydrouracil + H2O → N-carbamoyl-beta-alaninate + H+ | cytosol | 3.5.2.2 | IEC_RS07170 or IEC_RS09420 or IEC_RS12625 | -
DUTPDP: DUTP Diphosphatase | dUTP + H2O → dUMP + H+ + Diphosphate | cytosol | 3.6.1.-, 3.6.1.23, 3.6.1.9 | WP_001279970.1 or IEC_RS09330 or IEC_RS24640 or IEC_RS26450 or WP_001110144.1 or WP_000796245.1 or IEC_RS03155 | -
MCSNAH1r: 5-Methylcytosine aminohydrolase | 5-Methylcytosine + H2O + H+ → Ammonium + Thymine | cytosol | 3.5.4.1 | IEC_RS18300 | -
r0330: 5, 6-Dihydrothymine:NAD+ Oxidoreductase | H+ + NADH + Thymine → 5,6-dihydrothymine + NAD+ | cytosol | 1.3.1.1 | WP_000335164.1 or IEC_RS10520 | -
DHPM2: Dihydropyrimidinase (Dihydrothymine) | 5,6-dihydrothymine + H2O → 3-Ureidoisobutyrate + H+ | cytosol | 3.5.2.2 | IEC_RS07170 or IEC_RS12625 or IEC_RS09420 | -
NTD2: 5-Nucleotidase (UMP) | H2O + UMP → phosphate + Uridine | cytosol | 3.1.3.5 | IEC_RS11260 or IEC_RS16385 | -
NTD4: 5-Nucleotidase (CMP) | CMP + H2O → Cytidine + phosphate | cytosol | 3.1.3.5, 3.1.3.91 | IEC_RS16385 or IEC_RS11260 | -
NTD5: 5-Nucleotidase (dTMP) | dTMP + H2O → phosphate + Thymidine | cytosol | 3.1.3.35, 3.1.3.5, 3.1.3.89 | IEC_RS11260 or IEC_RS16385 | -
r0236: 5, 6-Dihydrouracil:NAD+ Oxidoreductase | 5,6-dihydrouracil + NAD+ → H+ + NADH + uracil | cytosol | 1.3.1.1 | WP_000335164.1 or IEC_RS10520 | -
DCMPDAi: dCMP deaminase irreversible | dCMP + H2O + H+ → dUMP + Ammonium | cytosol | - | IEC_RS17505 | -
DCYTD: Deoxycytidine Deaminase | Deoxycytidine + H2O + H+ → Deoxyuridine + Ammonium | cytosol | 3.5.4.5 | (WP_000358537.1 or IEC_RS05295 or IEC_RS17380 or WP_001086291.1) or IEC_RS16780 | -
NTD3: 5-Nucleotidase (dCMP) | dCMP + H2O → Deoxycytidine + phosphate | cytosol | 3.1.3.5, 3.1.3.89 | IEC_RS16385 or IEC_RS11260 | -
r0377: ATP:Deoxycitidine 5-Phosphotransferase | ATP + Deoxycytidine → ADP + dCMP + H+ | cytosol | 2.7.1.74 | WP_001053585.1 | -

Genes: WP_000415890.1, IEC_RS18300, IEC_RS17380, WP_001086291.1, IEC_RS05295, WP_000358537.1, IEC_RS16780, IEC_RS17505, 1053188.3.3074_11.peg, 1053188.3.3075_10.peg, IEC_RS07170, IEC_RS09420, IEC_RS12625, WP_001279970.1, IEC_RS09330, IEC_RS24640, IEC_RS26450, WP_001110144.1, WP_000796245.1, IEC_RS03155, IEC_RS11260, IEC_RS16385, IEC_RS05290, IEC_RS16310, WP_002093789.1, WP_001243092.1, WP_000335164.1, IEC_RS10520, WP_001053585.1